Cardiolipin Biosynthesis CL(13:0/15:0/23:0/a-25:0) (SMP0304015)

Organism: Mus musculus
Category: Metabolite Pathway / Metabolic

Summary:
Cardiolipin (CL) is an important component of the inner mitochondrial membrane where it constitutes about 20% of the total lipid composition. It is essential for the optimal function of numerous enzymes that are involved in mitochondrial energy metabolism (Wikipedia). Cardiolipin biosynthesis occurs mainly in the mitochondria, but there also exists an alternative synthesis route for CDP-diacylglycerol that takes place in the endoplasmic reticulum. This second route may supplement this pathway. All membrane-localized enzymes are coloured dark green in the image. First, dihydroxyacetone phosphate (or glycerone phosphate) from glycolysis is used by the cytosolic enzyme glycerol-3-phosphate dehydrogenase [NAD(+)] to synthesize sn-glycerol 3-phosphate. Second, the mitochondrial outer membrane enzyme glycerol-3-phosphate acyltransferase esterifies an acyl-group to the sn-1 position of sn-glycerol 3-phosphate to form 1-acyl-sn-glycerol 3-phosphate (lysophosphatidic acid or LPA). Third, the enzyme 1-acyl-sn-glycerol-3-phosphate acyltransferase converts LPA into phosphatidic acid (PA or 1,2-diacyl-sn-glycerol 3-phosphate) by esterifying an acyl-group to the sn-2 position of the glycerol backbone. PA is then transferred to the inner mitochondrial membrane to continue cardiolipin synthesis. Fourth, magnesium-dependent phosphatidate cytidylyltransferase catalyzes the conversion of PA into CDP-diacylglycerol. Fifth, CDP-diacylglycerol--glycerol-3-phosphate 3-phosphatidyltransferase synthesizes phosphatidylglycerophosphate (PGP). Sixth, phosphatidylglycerophosphatase and protein-tyrosine phosphatase dephosphorylates PGP to form phosphatidylglycerol (PG). Last, cardiolipin synthase catalyzes the synthesis of cardiolipin by transferring a phosphatidyl group from a second CDP-diacylglycerol to PG. It requires a divalent metal cation cofactor.

Reactions among these elements:
1. Dihydroxyacetone phosphate + NADH => Glycerol 3-phosphate + NAD; catalysed by Glycerol-3-phosphate dehydrogenase [NAD(+)], cytoplasmic (Gpd1)

Proteins:
Glycerol-3-phosphate dehydrogenase [NAD(+)], cytoplasmic (Gpd1, P13707); Glycerol-3-phosphate dehydrogenase [NAD(+)], cytoplasmic (Gpd1, Q5DTS5); 1-Acyl-sn-glycerol-3-phosphate acyltransferase epsilon (Agpat5, Q9D1E8); 1-acyl-sn-glycerol-3-phosphate acyltransferase epsilon (Agpat5, Q8CGN6); Phosphatidate cytidylyltransferase 2 (Cds2, Q99L43); Phosphatidate cytidylyltransferase 2 (Cds2, Q6NSU1); CDP-diacylglycerol--glycerol-3-phosphate 3-phosphatidyltransferase, mitochondrial (Pgs1, Q8BHF7); CDP-diacylglycerol--glycerol-3-phosphate 3-phosphatidyltransferase, mitochondrial (Pgs1, Q8R4R7); Phosphatidylglycerophosphatase and protein-tyrosine phosphatase 1 (Ptpmt1, Q66GT5); Phosphatidylglycerophosphatase and protein-tyrosine phosphatase 1 (Ptpmt1, Q9D622); Glycerol-3-phosphate acyltransferase

Genes in the diagram:
Gpam

Metabolites:
Coenzyme A; Cytidine monophosphate; Cytidine triphosphate; Dihydroxyacetone phosphate; Glycerol 3-phosphate; Hydrogen Ion; NAD; NADH; Pentadecanoyl-CoA; PG(16:0/16:0); Phosphate; Pyrophosphate; Tridecanoyl-CoA; Water

References:
PMID 3027100, PMID 3755721, PMID 3015943, PMID 1721057, PMID 16682971, PMID 16141072